AGORA2 Bifidobacterium coryneforme DSM 20216: Peptide metabolism
Organism: Bifidobacterium coryneforme DSM 20216
18 reactions and 2 genes.

reaction | equation | compartment | EC | gene rule | PMID
Hydrolysis of L-alanyl-L-aspartate | L-alanyl-L-aspartate + Water <=> L-alanine + L-aspartate | cytosol | 3.4.11.23 | g.244860.CDS.1190 or g.244860.CDS.364 | -
Hydrolysis of L-alanyl-L-glutamine | L-alanyl-L-glutamine + Water <=> L-alanine + L-glutamine | cytosol | 3.4.11.23 | g.244860.CDS.1190 or g.244860.CDS.364 | -
Hydrolysis of L-alanyl-L-glutamate | L-alanyl-L-glutamate + Water <=> L-alanine + L-glutamate | cytosol | 3.4.11.23 | g.244860.CDS.1190 or g.244860.CDS.364 | -
Hydrolysis of L-alanylglycine | L-alanylglycine + Water <=> L-alanine + Glycine | cytosol | 3.4.11.23 | g.244860.CDS.1190 or g.244860.CDS.364 | -
Hydrolysis of L-alanyl-L-histidine | L-alanyl-L-histidine + Water <=> L-alanine + L-histidine | cytosol | 3.4.11.23 | g.244860.CDS.1190 or g.244860.CDS.364 | -
Hydrolysis of L-alanyl-L-leucine | L-alanyl-L-leucine + Water <=> L-alanine + L-leucine | cytosol | 3.4.11.23 | g.244860.CDS.1190 or g.244860.CDS.364 | -
Hydrolysis of L-alanyl-L-threonine | L-alanyl-L-threonine + Water <=> L-alanine + L-threonine | cytosol | 3.4.11.23 | g.244860.CDS.1190 or g.244860.CDS.364 | -
Hydrolysis of L-methionyl-L-alanine | Water + L-methionyl-L-alanine <=> L-alanine + L-methionine | cytosol | 3.4.11.23 | g.244860.CDS.1190 or g.244860.CDS.364 | -
Hydrolysis of Glycyl-L-methionine | Glycyl-L-methionine + Water <=> Glycine + L-methionine | cytosol | 3.4.11.23 | g.244860.CDS.1190 or g.244860.CDS.364 | -
Hydrolysis of Glycyl-L-asparagine | Glycyl-L-asparagine + Water <=> L-asparagine + Glycine | cytosol | 3.4.11.23 | g.244860.CDS.1190 or g.244860.CDS.364 | -
Hydrolysis of Glycyl-L-aspartate | Glycyl-L-aspartate + Water <=> L-aspartate + Glycine | cytosol | 3.4.11.23 | g.244860.CDS.1190 or g.244860.CDS.364 | -
Hydrolysis of Glycyl-L-glutamine | Glycyl-L-glutamine + Water <=> L-glutamine + Glycine | cytosol | 3.4.11.23 | g.244860.CDS.1190 or g.244860.CDS.364 | -
Hydrolysis of Glycyl-L-glutamate | Glycyl-L-glutamate + Water <=> L-glutamate + Glycine | cytosol | 3.4.11.23 | g.244860.CDS.1190 or g.244860.CDS.364 | -
Hydrolysis of Glycylleucine | Glycylleucine + Water <=> Glycine + L-leucine | cytosol | 3.4.11.2 | g.244860.CDS.1190 or g.244860.CDS.364 | -
Hydrolysis of Glycylphenylalanine | Glycylphenylalanine + Water <=> Glycine + L-phenylalanine | cytosol | 3.4.11.2 | g.244860.CDS.1190 or g.244860.CDS.364 | -
Hydrolysis of Prolylglycine | Glycylproline + Water <=> Glycine + L-proline | cytosol | 3.4.13.18 | g.244860.CDS.1190 or g.244860.CDS.364 | -
Hydrolysis of Glycyl-L-tyrosine | Glycyl-L-tyrosine + Water <=> Glycine + L-tyrosine | cytosol | 3.4.11.23 | g.244860.CDS.1190 or g.244860.CDS.364 | -
Gly-Cys aminopeptidase | Gly-Cys + Water => L-cysteine + Glycine | cytosol | - | g.244860.CDS.1190 or g.244860.CDS.364 | -